# Degradation of aromatic compounds - Acinetobacter shaoyimingii
KEGG pathway asha01220
Organism: Acinetobacter shaoyimingii (Prokaryotes > Bacteria > other Gammaproteobacteria > Acinetobacter)
Derived from the reference map by orthology, which does not show that the pathway is active here.
Class: Pathway map

Trans-cinnamate degradation, trans-cinnamate => acetyl-CoA (module M00545, partly present)
1. trans-Cinnamate => cis-3-(3-Carboxyethenyl)-3,5-cyclohexadiene-1,2-diol. trans-Cinnamate + Oxygen + NADH + H+ <=> cis-3-(3-Carboxyethenyl)-3,5-cyclohexadiene-1,2-diol + NAD+ (R06783, EC 1.14.12.19). Catalysed by 3-phenylpropionate/trans-cinnamate dioxygenase ferredoxin reductase component: G8E00_02300; 3-phenylpropionate/trans-cinnamate dioxygenase subunit alpha: G8E00_02275; 3-phenylpropionate/trans-cinnamate dioxygenase subunit beta: G8E00_02280; 3-phenylpropionate/trans-cinnamate dioxygenase ferredoxin component: G8E00_02285.
2. cis-3-(3-Carboxyethenyl)-3,5-cyclohexadiene-1,2-diol => trans-2,3-Dihydroxycinnamate. cis-3-(3-Carboxyethenyl)-3,5-cyclohexadiene-1,2-diol + NAD+ <=> trans-2,3-Dihydroxycinnamate + NADH + H+ (R06785, EC 1.3.1.87). Catalysed by 2,3-dihydroxy-2,3-dihydrophenylpropionate dehydrogenase: hcaB (G8E00_02290).
3. From the substrate of step 1: trans-Cinnamate => trans-3-Hydroxycinnamate. Reaction R06781. No gene is listed for this step.
4. trans-3-Hydroxycinnamate => trans-2,3-Dihydroxycinnamate. trans-3-Hydroxycinnamate + Oxygen + NADH + H+ <=> trans-2,3-Dihydroxycinnamate + H2O + NAD+ (R06787, EC 1.14.13.127). Catalysed by 3-(3-hydroxy-phenyl)propionate hydroxylase: G8E00_05325.
5. trans-2,3-Dihydroxycinnamate => 2-Hydroxy-6-ketononatrienedioate. trans-2,3-Dihydroxycinnamate + Oxygen <=> 2-Hydroxy-6-ketononatrienedioate (R06788, EC 1.13.11.16). Catalysed by 2,3-dihydroxyphenylpropionate 1,2-dioxygenase: G8E00_02295.
6. 2-Hydroxy-6-ketononatrienedioate => 2-Hydroxy-2,4-pentadienoate. Reaction R06789. No gene is listed for this step.
7. 2-Hydroxy-2,4-pentadienoate => 4-Hydroxy-2-oxopentanoate. 2-Hydroxy-2,4-pentadienoate + H2O <=> 4-Hydroxy-2-oxopentanoate (R02601, EC 4.2.1.80). Catalysed by 2-keto-4-pentenoate hydratase: G8E00_02245.
8. 4-Hydroxy-2-oxopentanoate => Acetaldehyde. Acetaldehyde + Pyruvate <=> 4-Hydroxy-2-oxopentanoate (R00750, EC 4.1.3.39). Catalysed by 4-hydroxy-2-oxovalerate/4-hydroxy-2-oxohexanoate aldolase: dmpG (G8E00_02255).
9. Acetaldehyde => Acetyl-CoA. Acetaldehyde + CoA + NAD+ <=> Acetyl-CoA + NADH + H+ (R00228, EC 1.2.1.10). Catalysed by acetaldehyde/propanal dehydrogenase: G8E00_02250.

Further reactions
  2-Hydroxymuconate semialdehyde => 2-Hydroxy-2,4-pentadienoate. 2-Hydroxy-2,4-pentadienoate + Formate <=> 2-Hydroxymuconate semialdehyde + H2O (R02604, EC 3.7.1.9). Catalysed by 2-hydroxymuconate-semialdehyde hydrolase: G8E00_02265.
  2-Hydroxy-5-methyl-cis,cis-muconic semialdehyde => 2-Hydroxy-cis-hex-2,4-dienoate. 2-Hydroxy-5-methyl-cis,cis-muconic semialdehyde + H2O <=> Formate + 2-Hydroxy-cis-hex-2,4-dienoate (R05865, EC 3.7.1.9). Catalysed by 2-hydroxymuconate-semialdehyde hydrolase: G8E00_02265.
  4-Hydroxy-2-oxohexanoic acid => Pyruvate + Propanal. Propanal + Pyruvate <=> 4-Hydroxy-2-oxohexanoic acid (R05298, EC 4.1.3.43). Catalysed by 4-hydroxy-2-oxovalerate/4-hydroxy-2-oxohexanoate aldolase: dmpG.
  Propanal => Propanoyl-CoA. Propanal + NAD+ + CoA <=> Propanoyl-CoA + NADH + H+ (R09097, EC 1.2.1.87). Catalysed by acetaldehyde/propanal dehydrogenase: G8E00_02250.
  5-Carboxymethyl-2-hydroxymuconate <=> 5-Carboxy-2-oxohept-3-enedioate (R04379, EC 5.3.3.10). Catalysed by 5-carboxymethyl-2-hydroxymuconate isomerase: G8E00_09065.
  2-Hydroxycyclohexane-1-carbonyl-CoA => 2-Oxocyclohexane-1-carbonyl-CoA. 2-Hydroxycyclohexane-1-carbonyl-CoA + NAD+ <=> 2-Oxocyclohexane-1-carbonyl-CoA + NADH + H+ (R05582, EC 1.1.1.-). Catalysed by 2-hydroxycyclohexanecarboxyl-CoA dehydrogenase: badH (G8E00_07715).
  2-Oxocyclohexane-1-carbonyl-CoA => Pimeloyl-CoA. 2-Oxocyclohexane-1-carbonyl-CoA + H2O <=> Pimeloyl-CoA (R05592, EC 3.1.2.-). Catalysed by 2-ketocyclohexanecarboxyl-CoA hydrolase: badI (G8E00_07720).
  2-Carboxy-2,5-dihydro-5-oxofuran-2-acetate => 2-Oxo-2,3-dihydrofuran-5-acetate. 2-Carboxy-2,5-dihydro-5-oxofuran-2-acetate <=> 2-Oxo-2,3-dihydrofuran-5-acetate + CO2 (R03470, EC 4.1.1.44). Catalysed by 4-carboxymuconolactone decarboxylase: G8E00_05370.
  2-Hydroxy-6-oxoocta-2,4,7-trienoate => Acrylic acid + 2-Hydroxy-2,4-pentadienoate. 2-Hydroxy-6-oxoocta-2,4,7-trienoate + H2O <=> 2-Hydroxy-2,4-pentadienoate + Acrylic acid (R05362, EC 3.7.1.9). Catalysed by 2-hydroxymuconate-semialdehyde hydrolase: G8E00_02265.
  2,4-Dichlorophenol => 3,5-Dichlorocatechol. 2,4-Dichlorophenol + Oxygen + NADPH + H+ <=> 3,5-Dichlorocatechol + NADP+ + H2O (R03997, EC 1.14.13.20). Catalysed by 2,4-dichlorophenol 6-monooxygenase: G8E00_06060.
  2-Chloromaleylacetate => 2-Maleylacetate. 2-Chloromaleylacetate + NADH <=> 2-Maleylacetate + NAD+ + Cl- (R05355, EC 1.3.1.32). Catalysed by maleylacetate reductase: G8E00_11085.
  4-Chlorophenol => 4-Chlorocatechol. 4-Chlorophenol + Oxygen + NADPH + H+ <=> 4-Chlorocatechol + NADP+ + H2O (R05441, EC 1.14.13.20). Catalysed by 2,4-dichlorophenol 6-monooxygenase: G8E00_06060.
  3-(3-Hydroxyphenyl)propanoic acid => 3-(2,3-Dihydroxyphenyl)propanoate. 3-(3-Hydroxyphenyl)propanoic acid + Oxygen + NADH + H+ <=> 3-(2,3-Dihydroxyphenyl)propanoate + H2O + NAD+ (R06786, EC 1.14.13.127). Catalysed by 3-(3-hydroxy-phenyl)propionate hydroxylase: G8E00_05325.
  3-(2,3-Dihydroxyphenyl)propanoate => 2-Hydroxy-6-oxonona-2,4-diene-1,9-dioate. 3-(2,3-Dihydroxyphenyl)propanoate + Oxygen <=> 2-Hydroxy-6-oxonona-2,4-diene-1,9-dioate (R04376, EC 1.13.11.16). Catalysed by 2,3-dihydroxyphenylpropionate 1,2-dioxygenase: G8E00_02295.
  Phenylpropanoate => cis-3-(Carboxy-ethyl)-3,5-cyclo-hexadiene-1,2-diol. Phenylpropanoate + Oxygen + NADH + H+ <=> cis-3-(Carboxy-ethyl)-3,5-cyclo-hexadiene-1,2-diol + NAD+ (R06782, EC 1.14.12.19). Catalysed by 3-phenylpropionate/trans-cinnamate dioxygenase ferredoxin reductase component: G8E00_02300; 3-phenylpropionate/trans-cinnamate dioxygenase subunit alpha: G8E00_02275; 3-phenylpropionate/trans-cinnamate dioxygenase subunit beta: G8E00_02280; 3-phenylpropionate/trans-cinnamate dioxygenase ferredoxin component: G8E00_02285.
  cis-3-(Carboxy-ethyl)-3,5-cyclo-hexadiene-1,2-diol => 3-(2,3-Dihydroxyphenyl)propanoate. cis-3-(Carboxy-ethyl)-3,5-cyclo-hexadiene-1,2-diol + NAD+ <=> 3-(2,3-Dihydroxyphenyl)propanoate + NADH + H+ (R06784, EC 1.3.1.87). Catalysed by 2,3-dihydroxy-2,3-dihydrophenylpropionate dehydrogenase: hcaB.
  1-Hydroxymethylnaphthalene => 1-Naphthaldehyde. 1-Hydroxymethylnaphthalene + NAD+ <=> 1-Naphthaldehyde + NADH + H+ (R06917, EC 1.1.1.1). Catalysed by S-(hydroxymethyl)glutathione dehydrogenase / alcohol dehydrogenase: G8E00_08170; alcohol dehydrogenase, propanol-preferring: adhP (G8E00_15305).
  (2-Naphthyl)methanol => 2-Naphthaldehyde. (2-Naphthyl)methanol + NAD+ <=> 2-Naphthaldehyde + NADH + H+ (R06927, EC 1.1.1.1). Catalysed by S-(hydroxymethyl)glutathione dehydrogenase / alcohol dehydrogenase: G8E00_08170; alcohol dehydrogenase, propanol-preferring: adhP.
  2-Bromomaleylacetate => 2-Maleylacetate. 2-Bromomaleylacetate + NADH + H+ <=> 2-Maleylacetate + NAD+ + Bromide (R07781, EC 1.3.1.32). Catalysed by maleylacetate reductase: G8E00_11085.
